411484.0 (lanl/friendlyNets): Butanoate metabolism
Organism: Clostridium sp. SS2/1
5 reactions and 12 genes.
The model file names no subsystems; reactions are grouped by the subsystem or pathway that their identifiers have in BiGG, VMH, KEGG or MetaCyc, so a group may be only a fragment of its pathway.

1. Butanoyl-CoA:acetate CoA-transferase (rxn00875_c0), EC 2.8.3.8
   Butyryl-CoA + Acetate <=> Butyrate + Acetyl-CoA  (cytosol)
   Genes: WP_268062584.1 or WP_268062639.1

2. rxn02527 (rxn02527_c0), EC 1.1.1.-
   Butanal + NADH + H+ <=> n-Butanol + NAD  (cytosol)
   Genes: WP_268061677.1 or WP_268062180.1

3. 4-Hydroxybutanoate:NAD+ oxidoreductase (rxn01201_c0), EC 1.1.1.61, 1.2.1.16
   4-Hydroxybutanoate + NAD <=> 4-Oxobutanoate + NADH + H+  (cytosol)
   Genes: WP_268063150.1 or WP_268063099.1 or WP_268063164.1

4. Acetoacetate:CoA ligase (AMP-forming) (rxn00988_c0), EC 6.2.1.16
   ATP + CoA + Acetoacetate => PPi + AMP + H+ + Acetoacetyl-CoA  (cytosol)
   Genes: WP_268059992.1 or WP_268063038.1

5. Vinylacetyl-CoA delta3-delta2-isomerase (rxn02171_c0), EC 5.3.3.3
   3-Butenoyl-CoA <=> Crotonyl-CoA  (cytosol)
   Genes: WP_268063151.1 or WP_268063035.1 or WP_268063097.1

Genes: WP_268062584.1, WP_268062639.1, WP_268061677.1, WP_268062180.1, WP_268063150.1, WP_268063099.1, WP_268063164.1, WP_268059992.1, WP_268063038.1, WP_268063151.1, WP_268063035.1, WP_268063097.1